Valine, leucine and isoleucine degradation in Lactobacillus helveticus H10
Subsystem of Lactobacillus helveticus H10 (Tjmoutinho/Lactobacillus), a genome-scale metabolic model of Lactobacillus helveticus H10. It holds 4 reactions and 2 genes.
The model file names no subsystems; reactions are grouped by the subsystem or pathway that their identifiers have in BiGG, VMH, KEGG or MetaCyc, so a group may be only a fragment of its pathway.

- 2-Oxoglutarate + L-Isoleucine ⇌ L-Glutamate + 3MOP in the cytosol. L-Isoleucine:2-oxoglutarate aminotransferase (EC 2.6.1.42), encoded by 767462_._3_._peg_._834.
- 2-Oxoglutarate + L-Valine ⇌ L-Glutamate + 3-Methyl-2-oxobutanoate in the cytosol. L-Valine:2-oxoglutarate aminotransferase (EC 2.6.1.42, 2.6.1.6), encoded by 767462_._3_._peg_._834.
- 2-Oxoglutarate + L-Leucine ⇌ L-Glutamate + 4MOP in the cytosol. L-Leucine:2-oxoglutarate aminotransferase (EC 2.6.1.42, 2.6.1.6, 2.6.1.67), encoded by 767462_._3_._peg_._834.
- Acetyl-CoA + Propionyl-CoA ⇌ CoA + 2-Methylacetoacetyl-CoA in the cytosol. acetyl-CoA:propanoyl-CoA 2-C-acetyltransferase (EC 2.3.1.16, 2.3.1.9), encoded by 767462_._3_._peg_._1677.